Pathway: Citrate cycle (TCA cycle) - Bordetella bronchiseptica 253
KEGG pathway bbh00020
Organism: Bordetella bronchiseptica 253 (Prokaryotes > Bacteria > Betaproteobacteria > Bordetella)
Genes are placed on KEGG's reference pathway by orthology. The organism may not use every step.
Class: Metabolism > Carbohydrate metabolism

The citrate cycle (TCA cycle, Krebs cycle) is an important aerobic pathway for the final steps of the oxidation of carbohydrates and fatty acids. The cycle starts with acetyl-CoA, the activated form of acetate, derived from glycolysis and pyruvate oxidation for carbohydrates and from beta oxidation of fatty acids. The two-carbon acetyl group in acetyl-CoA is transferred to the four-carbon compound of oxaloacetate to form the six-carbon compound of citrate. In a series of reactions two carbons in citrate are oxidized to CO2 and the reaction pathway supplies NADH for use in the oxidative phosphorylation and other metabolic processes. The pathway also supplies important precursor metabolites including 2-oxoglutarate. At the end of the cycle the remaining four-carbon part is transformed back to oxaloacetate. According to the genome sequence data, many organisms seem to lack genes for the full cycle, but contain genes for specific segments.

## Citrate cycle (TCA cycle, Krebs cycle) (module M00009, complete in this genome)
(1) Acetyl-CoA + Oxaloacetate <=> Citrate. Citrate + CoA <=> Acetyl-CoA + H2O + Oxaloacetate (R00351, EC 2.3.3.1). Catalysed by citrate synthase: BN112_0624, gltA (BN112_4739).
(2) Citrate <=> Isocitrate. Citrate <=> cis-Aconitate + H2O (R01325, EC 4.2.1.3). Catalysed by aconitate hydratase: acnA (BN112_2117), acnA (BN112_1671); aconitate hydratase 2 / 2-methylisocitrate dehydratase: acnB (BN112_1665). Then: Isocitrate <=> cis-Aconitate + H2O (R01900, EC 4.2.1.3). Catalysed by aconitate hydratase: acnA; aconitate hydratase 2 / 2-methylisocitrate dehydratase: acnB. Alternatively: Citrate <=> Isocitrate (R01324, EC 4.2.1.3). Catalysed by aconitate hydratase: acnA; aconitate hydratase 2 / 2-methylisocitrate dehydratase: acnB.
(3) Isocitrate => 2-Oxoglutarate. Isocitrate + NADP+ <=> Oxalosuccinate + NADPH + H+ (R01899, EC 1.1.1.42). Catalysed by isocitrate dehydrogenase: icdA (BN112_4492). Then: Oxalosuccinate <=> 2-Oxoglutarate + CO2 (R00268, EC 1.1.1.42). Catalysed by isocitrate dehydrogenase: icdA. Alternatively: Isocitrate + NADP+ <=> 2-Oxoglutarate + CO2 + NADPH + H+ (R00267, EC 1.1.1.42). Catalysed by isocitrate dehydrogenase: icdA.
(4) 2-Oxoglutarate + Enzyme N6-(lipoyl)lysine => [Dihydrolipoyllysine-residue succinyltransferase] S-succinyldihydrolipoyllysine. 2-Oxoglutarate + Thiamin diphosphate <=> 3-Carboxy-1-hydroxypropyl-ThPP + CO2 (R00621, EC 1.2.4.2). Catalysed by 2-oxoglutarate dehydrogenase E1 component: odhA (BN112_4747). Then: 3-Carboxy-1-hydroxypropyl-ThPP + Enzyme N6-(lipoyl)lysine <=> [Dihydrolipoyllysine-residue succinyltransferase] S-succinyldihydrolipoyllysine + Thiamin diphosphate (R03316, EC 1.2.4.2). Catalysed by 2-oxoglutarate dehydrogenase E1 component: odhA. Alternatively: 2-Oxoglutarate + Enzyme N6-(lipoyl)lysine <=> [Dihydrolipoyllysine-residue succinyltransferase] S-succinyldihydrolipoyllysine + CO2 (R01700, EC 1.2.4.2). Catalysed by 2-oxoglutarate dehydrogenase E1 component: odhA.
(5) [Dihydrolipoyllysine-residue succinyltransferase] S-succinyldihydrolipoyllysine <=> Succinyl-CoA + Enzyme N6-(dihydrolipoyl)lysine. Succinyl-CoA + Enzyme N6-(dihydrolipoyl)lysine <=> CoA + [Dihydrolipoyllysine-residue succinyltransferase] S-succinyldihydrolipoyllysine (R02570, EC 2.3.1.61). Catalysed by 2-oxoglutarate dehydrogenase E2 component (dihydrolipoamide succinyltransferase): odhB (BN112_4748).
(6) Enzyme N6-(dihydrolipoyl)lysine <=> Enzyme N6-(lipoyl)lysine. Enzyme N6-(dihydrolipoyl)lysine + NAD+ <=> Enzyme N6-(lipoyl)lysine + NADH + H+ (R07618, EC 1.8.1.4). Catalysed by dihydrolipoyl dehydrogenase: BN112_0812, lpdA (BN112_0355), odhL (BN112_4749), lpdA (BN112_3728).
(7) Succinyl-CoA <=> Succinate. ATP + Succinate + CoA <=> ADP + Orthophosphate + Succinyl-CoA (R00405, EC 6.2.1.5). Catalysed by succinyl-CoA synthetase alpha subunit: sucD (BN112_1435); succinyl-CoA synthetase beta subunit: sucC (BN112_1436). Alternatively: Succinyl-CoA + Acetate <=> Acetyl-CoA + Succinate (R10343, EC 2.8.3.18). Catalysed by succinyl-CoA:acetate CoA-transferase: BN112_1654.
(8) Succinate <=> Fumarate. Quinone + Succinate <=> Hydroquinone + Fumarate (R02164, EC 1.3.5.1). Catalysed by succinate dehydrogenase flavoprotein subunit: sdhA (BN112_4736); succinate dehydrogenase iron-sulfur subunit: sdhB (BN112_4737); succinate dehydrogenase cytochrome b subunit: sdhC (BN112_4734); succinate dehydrogenase membrane anchor subunit: sdhD (BN112_4735).
(9) Fumarate <=> (S)-Malate. (S)-Malate <=> Fumarate + H2O (R01082, EC 4.2.1.2). Catalysed by fumarate hydratase, class I: BN112_4322; fumarate hydratase subunit alpha: BN112_3058; fumarate hydratase subunit beta: BN112_3059; fumarate hydratase, class II: fumC (BN112_4349).
(10) (S)-Malate <=> Oxaloacetate. (S)-Malate + NAD+ <=> Oxaloacetate + NADH + H+ (R00342, EC 1.1.1.37). Catalysed by malate dehydrogenase: mdH (BN112_4732).

## Pyruvate oxidation, pyruvate => acetyl-CoA (module M00307, complete in this genome)
(1) Pyruvate + Thiamin diphosphate => 2-(alpha-Hydroxyethyl)thiamine diphosphate. Pyruvate + Thiamin diphosphate <=> 2-(alpha-Hydroxyethyl)thiamine diphosphate + CO2 (R00014, EC 1.2.4.1). Catalysed by pyruvate dehydrogenase E1 component: aceE (BN112_0353), aceE (BN112_4744).
(2) 2-(alpha-Hydroxyethyl)thiamine diphosphate + Enzyme N6-(lipoyl)lysine <=> [Dihydrolipoyllysine-residue acetyltransferase] S-acetyldihydrolipoyllysine + Thiamin diphosphate (R03270, EC 1.2.4.1). Catalysed by pyruvate dehydrogenase E1 component: aceE.
(3) [Dihydrolipoyllysine-residue acetyltransferase] S-acetyldihydrolipoyllysine <=> Acetyl-CoA + Enzyme N6-(dihydrolipoyl)lysine. Acetyl-CoA + Enzyme N6-(dihydrolipoyl)lysine <=> CoA + [Dihydrolipoyllysine-residue acetyltransferase] S-acetyldihydrolipoyllysine (R02569, EC 2.3.1.12). Catalysed by pyruvate dehydrogenase E2 component (dihydrolipoyllysine-residue acetyltransferase): aceF (BN112_0354), BN112_3720.
* Alternative to steps 1-3: Pyruvate => Acetyl-CoA. Pyruvate + CoA + NAD+ <=> Acetyl-CoA + CO2 + NADH + H+ (R00209, EC 1.2.1.104). Catalysed by pyruvate dehydrogenase E1 component: aceE; dihydrolipoyl dehydrogenase: BN112_0812, lpdA, odhL; pyruvate dehydrogenase E2 component (dihydrolipoyllysine-residue acetyltransferase): aceF, BN112_3720.
(4) Enzyme N6-(dihydrolipoyl)lysine <=> Enzyme N6-(lipoyl)lysine. Reaction R07618 (BN112_0812, lpdA, odhL), as in step 6 of module M00009.

## Further reactions
* Oxaloacetate => Phosphoenolpyruvate. GTP + Oxaloacetate <=> GDP + Phosphoenolpyruvate + CO2 (R00431, EC 4.1.1.32). Catalysed by phosphoenolpyruvate carboxykinase (GTP): pckG (BN112_0259).
* Oxaloacetate => Phosphoenolpyruvate. ITP + Oxaloacetate <=> IDP + Phosphoenolpyruvate + CO2 (R00726, EC 4.1.1.32). Catalysed by phosphoenolpyruvate carboxykinase (GTP): pckG.
* Pyruvate => Oxaloacetate. ATP + Pyruvate + HCO3- <=> ADP + Orthophosphate + Oxaloacetate (R00344, EC 6.4.1.1). Catalysed by pyruvate carboxylase: BN112_2829.

## Compounds on the reference map, across all species
Pyruvate; Acetyl-CoA; 2-Oxoglutarate; Oxaloacetate; Succinate; Thiamin diphosphate; Phosphoenolpyruvate; Succinyl-CoA; Fumarate; (S)-Malate; Citrate; Isocitrate; cis-Aconitate; 2-(alpha-Hydroxyethyl)thiamine diphosphate; Oxalosuccinate; 3-Carboxy-1-hydroxypropyl-ThPP; Enzyme N6-(lipoyl)lysine; Enzyme N6-(dihydrolipoyl)lysine; [Dihydrolipoyllysine-residue succinyltransferase] S-succinyldihydrolipoyllysine; [Dihydrolipoyllysine-residue acetyltransferase] S-acetyldihydrolipoyllysine

## Modules complete in this genome
* Citrate cycle, first carbon oxidation, oxaloacetate => 2-oxoglutarate (M00010)
* Citrate cycle, second carbon oxidation, 2-oxoglutarate => oxaloacetate (M00011)
* Gluconeogenesis, oxaloacetate => fructose-6P (M00003)
* Citrate cycle (TCA cycle, Krebs cycle) (M00009)
* Pyruvate oxidation, pyruvate => acetyl-CoA (M00307)
* Methylcitrate cycle (M00982)

## Related pathways
* Glycolysis / Gluconeogenesis; Ascorbate and aldarate metabolism; Fatty acid biosynthesis; Fatty acid degradation; Oxidative phosphorylation; Arginine biosynthesis; Alanine, aspartate and glutamate metabolism; Valine, leucine and isoleucine degradation; Tyrosine metabolism; D-Amino acid metabolism; Glyoxylate and dicarboxylate metabolism
